# Biotin metabolism - Flagellimonas sp. HMM57
KEGG pathway flg00780
Organism: Flagellimonas sp. HMM57 (Prokaryotes > Bacteria > Bacteroidota > Flagellimonas)
Projected from a reference pathway through KEGG orthologs, so not all of it need apply to this organism.
Class: Metabolism > Metabolism of cofactors and vitamins

## Biotin biosynthesis, pimeloyl-ACP/CoA => biotin (module M00123, complete in this genome)
1. Pimeloyl-[acyl-carrier protein] => 8-Amino-7-oxononanoate. Pimeloyl-[acyl-carrier protein] + L-Alanine <=> 8-Amino-7-oxononanoate + Acyl-carrier protein + CO2 (R10124, EC 2.3.1.47). Catalysed by 8-amino-7-oxononanoate synthase: LV716_09390, LV716_14245.
2. New starting compound: Pimeloyl-CoA => 8-Amino-7-oxononanoate. Pimeloyl-CoA + L-Alanine <=> 8-Amino-7-oxononanoate + CoA + CO2 (R03210, EC 2.3.1.47). Catalysed by 8-amino-7-oxononanoate synthase: LV716_09390, LV716_14245.
3. 8-Amino-7-oxononanoate => 7,8-Diaminononanoate. S-Adenosyl-L-methionine + 8-Amino-7-oxononanoate <=> S-Adenosyl-4-methylthio-2-oxobutanoate + 7,8-Diaminononanoate (R03231, EC 2.6.1.62). Catalysed by adenosylmethionine---8-amino-7-oxononanoate aminotransferase: bioA (LV716_09410).
4. 7,8-Diaminononanoate => Dethiobiotin. ATP + 7,8-Diaminononanoate + CO2 <=> ADP + Orthophosphate + Dethiobiotin (R03182, EC 6.3.3.3). Catalysed by dethiobiotin synthetase: bioD (LV716_09400).
5. Dethiobiotin => Biotin. Dethiobiotin + Sulfur donor + 2 S-Adenosyl-L-methionine + 2 e- + 2 H+ <=> Biotin + 2 L-Methionine + 2 5'-Deoxyadenosine (R01078, EC 2.8.1.6). Catalysed by biotin synthase: bioB (LV716_09430).

## Pimeloyl-ACP biosynthesis, BioC-BioH pathway, malonyl-ACP => pimeloyl-ACP (module M00572, partly present)
1. Malonyl-[acyl-carrier protein] => Malonyl-[acp] methyl ester. Reaction R09543. No gene is listed for this step.
2. Malonyl-[acp] methyl ester => 3-Ketoglutaryl-[acp] methyl ester. Malonyl-[acp] methyl ester + Malonyl-[acyl-carrier protein] <=> 3-Ketoglutaryl-[acp] methyl ester + CO2 + Acyl-carrier protein (R10115, EC 2.3.1.179, 2.3.1.41). Catalysed by 3-oxoacyl-[acyl-carrier-protein] synthase I: LV716_16225; 3-oxoacyl-[acyl-carrier-protein] synthase II: fabF (LV716_08590).
3. 3-Ketoglutaryl-[acp] methyl ester => 3-Hydroxyglutaryl-[acp] methyl ester. 3-Ketoglutaryl-[acp] methyl ester + NADPH + H+ <=> 3-Hydroxyglutaryl-[acp] methyl ester + NADP+ (R10116, EC 1.1.1.100). Catalysed by 3-oxoacyl-[acyl-carrier protein] reductase: LV716_03035, LV716_06415, LV716_11650, fabG (LV716_16905).
4. 3-Hydroxyglutaryl-[acp] methyl ester => Enoylglutaryl-[acp] methyl ester. 3-Hydroxyglutaryl-[acp] methyl ester <=> Enoylglutaryl-[acp] methyl ester + H2O (R10117, EC 4.2.1.59). Catalysed by 3-hydroxyacyl-[acyl-carrier-protein] dehydratase: LV716_16220.
5. Enoylglutaryl-[acp] methyl ester => Glutaryl-[acp] methyl ester. Enoylglutaryl-[acp] methyl ester + NADPH + H+ <=> Glutaryl-[acp] methyl ester + NADP+ (R10118, EC 1.3.1.10). Catalysed by enoyl-[acyl-carrier protein] reductase I: LV716_15230.
6. Glutaryl-[acp] methyl ester => 3-Ketopimeloyl-[acp] methyl ester. Glutaryl-[acp] methyl ester + Malonyl-[acyl-carrier protein] <=> 3-Ketopimeloyl-[acp] methyl ester + CO2 + Acyl-carrier protein (R10119, EC 2.3.1.179, 2.3.1.41). Catalysed by 3-oxoacyl-[acyl-carrier-protein] synthase I: LV716_16225; 3-oxoacyl-[acyl-carrier-protein] synthase II: fabF.
7. 3-Ketopimeloyl-[acp] methyl ester => 3-Hydroxypimeloyl-[acp] methyl ester. 3-Ketopimeloyl-[acp] methyl ester + NADPH + H+ <=> 3-Hydroxypimeloyl-[acp] methyl ester + NADP+ (R10120, EC 1.1.1.100). Catalysed by 3-oxoacyl-[acyl-carrier protein] reductase: LV716_03035, LV716_06415, LV716_11650, fabG.
8. 3-Hydroxypimeloyl-[acp] methyl ester => Enoylpimeloyl-[acp] methyl ester. 3-Hydroxypimeloyl-[acp] methyl ester <=> Enoylpimeloyl-[acp] methyl ester + H2O (R10121, EC 4.2.1.59). Catalysed by 3-hydroxyacyl-[acyl-carrier-protein] dehydratase: LV716_16220.
9. Enoylpimeloyl-[acp] methyl ester => Pimeloyl-[acyl-carrier protein] methyl ester. Enoylpimeloyl-[acp] methyl ester + NADPH + H+ <=> Pimeloyl-[acyl-carrier protein] methyl ester + NADP+ (R10122, EC 1.3.1.10). Catalysed by enoyl-[acyl-carrier protein] reductase I: LV716_15230.
10. Pimeloyl-[acyl-carrier protein] methyl ester => Pimeloyl-[acyl-carrier protein]. Reaction R09725. No gene is listed for this step.

## Further reactions
8-Amino-7-(carboxyamino)nonanoate => Dethiobiotin. 8-Amino-7-(carboxyamino)nonanoate + ATP <=> Dethiobiotin + ADP + Orthophosphate (R12934, EC 6.3.3.3). Catalysed by dethiobiotin synthetase: bioD.
Biotin => Biotinyl-5'-AMP. ATP + Biotin <=> Diphosphate + Biotinyl-5'-AMP (R01074, EC 6.3.4.15). Catalysed by BirA family transcriptional regulator, biotin operon repressor / biotin---[acetyl-CoA-carboxylase] ligase: LV716_02340.
Biotinyl-5'-AMP => Holo-[carboxylase]. Biotinyl-5'-AMP + Apo-[carboxylase] <=> AMP + Holo-[carboxylase] (R05145, EC 6.3.4.15). Catalysed by BirA family transcriptional regulator, biotin operon repressor / biotin---[acetyl-CoA-carboxylase] ligase: LV716_02340.

## Modules complete in this genome
Biotin biosynthesis, pimeloyl-ACP/CoA => biotin (M00123)
